# Cornified envelope formation - Plantactinospora sp. KBS50
KEGG pathway plk04382
Organism: Plantactinospora sp. KBS50 (Prokaryotes > Bacteria > Actinomycetota > Plantactinospora)
Projected from a reference pathway through KEGG orthologs, so not all of it need apply to this organism.
Class: Organismal Systems > Development and regeneration

Genes
* CIK06_25545: glucosylceramidase [K01201; EC 3.2.1.45]
* hutH (CIK06_06100): histidine ammonia-lyase [K01745; EC 4.3.1.3]
